One subsystem of (bigg2-clos)-(iHN637).seqplus (SystemsBioinformatics/metadraft), a genome-scale metabolic model of an organism or community that the file does not name: 18 reactions and 17 genes.

1. Arginine deiminase, EC 3.5.3.6
   H2O + L-Arginine → L-Citrulline + Ammonium  (cytosol)
   Genes: CLJU_RS04570

2. Ornithine carbamoyltransferase, EC 2.1.3.3
   Carbamoyl phosphate + Ornithine ⇌ L-Citrulline + H+ + Phosphate  (cytosol)
   Genes: CLJU_RS12430 or CLJU_RS13835 or CLJU_RS04575 or CLJU_RS20970

3. Arginase, EC 3.5.3.1
   H2O + L-Arginine → Ornithine + Urea  (cytosol)
   Genes: CLJU_RS10765

4. Ornithine transacetylase, EC 2.3.1.35
   N2-Acetyl-L-ornithine + L-Glutamate ⇌ N-Acetyl-L-glutamate + Ornithine  (cytosol)
   Genes: CLJU_RS10570

5. Acetylglutamate kinase, EC 2.7.2.8
   ATP + N-Acetyl-L-glutamate → ADP + N-Acetyl-L-glutamyl 5-phosphate  (cytosol)
   Genes: CLJU_RS10565

6. N-acetyl-g-glutamyl-phosphate reductase, EC 1.2.1.38
   Phosphate + N-Acetyl-L-glutamate 5-semialdehyde + NADP+ ⇌ NADPH + H+ + N-Acetyl-L-glutamyl 5-phosphate  (cytosol)
   Genes: CLJU_RS10575

7. Acetylornithine transaminase, EC 2.6.1.11
   N2-Acetyl-L-ornithine + 2-Oxoglutarate ⇌ L-Glutamate + N-Acetyl-L-glutamate 5-semialdehyde  (cytosol)
   Genes: CLJU_RS10560

8. Glutamate 5-kinase, EC 2.7.2.11
   L-Glutamate + ATP → ADP + L-Glutamate 5-phosphate  (cytosol)
   Genes: CLJU_RS02945

9. Glutamate-5-semialdehyde dehydrogenase, EC 1.2.1.41
   NADPH + L-Glutamate 5-phosphate + H+ → Phosphate + L-Glutamate 5-semialdehyde + NADP+  (cytosol)
   Genes: CLJU_RS02950

10. L-glutamate 5-semialdehyde dehydratase (spontaneous)
   L-Glutamate 5-semialdehyde ⇌ H2O + H+ + 1-Pyrroline-5-carboxylate  (cytosol)

11. Pyrroline-5-carboxylate reductase, EC 1.5.1.2
   1-Pyrroline-5-carboxylate + 2 H+ + NADPH → L-Proline + NADP+  (cytosol)
   Genes: CLJU_RS18405

12. Pyrroline-5-carboxylate reductase(nadh), EC 1.5.1.2, 1.5.99.8
   1-Pyrroline-5-carboxylate + 2 H+ + NADH → L-Proline + NAD+  (cytosol)
   Genes: CLJU_RS18405

13. N-acetylglutamate synthase, EC 2.3.1.1
   Acetyl-CoA + L-Glutamate → H+ + N-Acetyl-L-glutamate + CoA  (cytosol)
   Genes: CLJU_RS10570

14. Succinate-semialdehyde dehydrogenase (NAD), EC 1.2.1.16, 1.2.1.24
   Succinic semialdehyde + H2O + NAD+ → Succinate + 2 H+ + NADH  (cytosol)
   Genes: CLJU_RS13875

15. Adenosylmethionine decarboxylase, EC 4.1.1.50
   H+ + S-Adenosyl-L-methionine → CO2 + S-Adenosylmethioninamine  (cytosol)
   Genes: CLJU_RS10460

16. Spermidine synthase, EC 2.5.1.16
   S-Adenosylmethioninamine + Putrescine → H+ + Spermidine + 5-Methylthioadenosine  (cytosol)
   Genes: CLJU_RS13925

17. Putrescine Transaminase, EC 2.6.1.29, 2.6.1.82
   2-Oxoglutarate + Putrescine → L-Glutamate + 4-Aminobutanal  (cytosol)
   Genes: CLJU_RS10045

18. Aminobutyraldehyde dehydrogenase, EC 1.2.1.-, 1.2.1.19, 1.2.1.3
   H2O + 4-Aminobutanal + NAD+ → 4-Aminobutanoate + 2 H+ + NADH  (cytosol)

Subsystem: Arginine and Proline Metabolism